Lipids in Enhydrobacter aerosaccus ATCC 27094
Subsystem of EMBL GEMs Enhydrobacter aerosaccus ATCC 27094, a genome-scale metabolic model of Enhydrobacter aerosaccus ATCC 27094. It holds 5 reactions and 3 genes.
The model file names no subsystems; reactions are grouped by the subsystem or pathway that their identifiers have in BiGG, VMH, KEGG or MetaCyc, so a group may be only a fragment of its pathway.

1. Acetyl CoA C acyltransferase  decanoyl CoA, EC 2.3.1.16
   Acetyl-CoA + Decanoyl CoA <=> 3-Oxododecanoyl-CoA + CoA  (cytosol)

2. Acetyl CoA C acyltransferase  dodecanoyl CoA
   Acetyl-CoA + Dodecanoyl CoA n C120CoA <=> 3-Oxotetradecanoyl-CoA + CoA  (cytosol)

3. Acyl CoA dehydrogenase  2 methylbutnoyl CoA, EC 1.3.99.2
   O2 + 2 2-Methylbutanoyl-CoA => 2 H2O + 2 Trans-2-Methylbut-2-enoyl-CoA  (cytosol)
   Genes: WP_085931979.1 or WP_085936681.1

4. Acyl CoA dehydrogenase  decanoyl CoA, EC 1.1.1, 1.3.99.3
   NAD+ + Decanoyl CoA <=> Trans-Dec-2-enoyl-CoA + H+ + NADH  (cytosol)
   Genes: WP_085937213.1

5. Acyl CoA dehydrogenase  dodecanoyl CoA
   NAD+ + Dodecanoyl CoA n C120CoA <=> H+ + NADH + Trans Dodec 2 enoyl CoA  (cytosol)
   Genes: WP_085937213.1